# Valine, leucine and isoleucine degradation - Bifidobacterium longum subsp. longum F8
KEGG pathway blg00280
Organism: Bifidobacterium longum subsp. longum F8 (Prokaryotes > Bacteria > Actinomycetota > Bifidobacterium)
Genes are placed on KEGG's reference pathway by orthology. The organism may not use every step.
Class: Metabolism > Amino acid metabolism

[Reactions]
- L-Leucine <=> 4-Methyl-2-oxopentanoate. L-Leucine + 2-Oxoglutarate <=> 4-Methyl-2-oxopentanoate + L-Glutamate (R01090, EC 2.6.1.42). Catalysed by branched-chain amino acid aminotransferase: BIL_10700.
- Enzyme N6-(dihydrolipoyl)lysine => Enzyme N6-(lipoyl)lysine. Enzyme N6-(dihydrolipoyl)lysine + NAD+ <=> Enzyme N6-(lipoyl)lysine + NADH + H+ (R07618, EC 1.8.1.4). Catalysed by dihydrolipoyl dehydrogenase: BIL_13020.
- Propanoyl-CoA => (S)-Methylmalonyl-CoA. ATP + Propanoyl-CoA + HCO3- <=> ADP + Orthophosphate + (S)-Methylmalonyl-CoA (R01859, EC 6.4.1.3). Catalysed by propionyl-CoA carboxylase beta subunit: BIL_04890; acetyl-CoA/propionyl-CoA/long-chain acyl-CoA carboxylase, biotin carboxylase, biotin carboxyl carrier protein: BIL_04900.
- (S)-Methylmalonate semialdehyde => Methylmalonate. (S)-Methylmalonate semialdehyde + NAD+ + H2O <=> Methylmalonate + NADH + H+ (R03869, EC 1.2.1.3). Catalysed by aldehyde dehydrogenase (NAD+): BIL_13560.
- L-Valine <=> 3-Methyl-2-oxobutanoic acid. L-Valine + 2-Oxoglutarate <=> 3-Methyl-2-oxobutanoic acid + L-Glutamate (R01214, EC 2.6.1.42). Catalysed by branched-chain amino acid aminotransferase: BIL_10700.
- L-Isoleucine <=> (S)-3-Methyl-2-oxopentanoic acid. L-Isoleucine + 2-Oxoglutarate <=> (S)-3-Methyl-2-oxopentanoic acid + L-Glutamate (R02199, EC 2.6.1.42). Catalysed by branched-chain amino acid aminotransferase: BIL_10700.
